One subsystem of The Consensus Genome-Scale Metabolic Model of Yeast (hongzhonglu/digital_cell_course), a genome-scale metabolic model of Saccharomyces cerevisiae S288C: 27 reactions and 3 genes.

- 1D-myo-inositol 1-phosphate [endoplasmic reticulum] ⇌ 1D-myo-inositol 1-phosphate [cytoplasm]. 1D-myo-inositol 1-phosphate transport, no gene assigned.
- ADP [cytoplasm] ⇌ ADP [endoplasmic reticulum]. ADP transport, no gene assigned.
- ATP [cytoplasm] ⇌ ATP [endoplasmic reticulum]. ATP transport, no gene assigned.
- carbon dioxide [cytoplasm] ⇌ carbon dioxide [endoplasmic reticulum]. CO2 transport, no gene assigned.
- coenzyme A [cytoplasm] ⇌ coenzyme A [endoplasmic reticulum]. coenzyme A transport, no gene assigned.
- dolichyl phosphate [cytoplasm] ⇌ dolichyl phosphate [endoplasmic reticulum]. dolichol phosphate transport, no gene assigned.
- ergosta-5,7,22,24(28)-tetraen-3beta-ol [cytoplasm] ⇌ ergosta-5,7,22,24(28)-tetraen-3beta-ol [endoplasmic reticulum]. ergosta-5,6,22,24,(28)-tetraen-3beta-ol transport, no gene assigned.
- ergosterol [endoplasmic reticulum] ⇌ ergosterol [cytoplasm]. ergosterol transport, no gene assigned.
- H+ [cytoplasm] ⇌ H+ [endoplasmic reticulum]. H+ diffusion, no gene assigned.
- hexacosanoyl-CoA [cytoplasm] ⇌ hexacosanoyl-CoA [endoplasmic reticulum]. hexacosanoyl-CoA transport, no gene assigned.
- mannan [cytoplasm] ⇌ mannan [endoplasmic reticulum]. mannan transport, no gene assigned.
- NADP(+) [cytoplasm] ⇌ NADP(+) [endoplasmic reticulum]. NADP(+) transport, no gene assigned.
- NADPH [cytoplasm] ⇌ NADPH [endoplasmic reticulum]. NADPH transport, no gene assigned.
- oxygen [cytoplasm] ⇌ oxygen [endoplasmic reticulum]. O2 transport, no gene assigned.
- palmitoyl-CoA [cytoplasm] ⇌ palmitoyl-CoA [endoplasmic reticulum]. palmitoyl-CoA transport, no gene assigned.
- squalene [cytoplasm] ⇌ squalene [endoplasmic reticulum]. squalene transport, no gene assigned.
- (S)-2,3-epoxysqualene [endoplasmic reticulum] ⇌ (S)-2,3-epoxysqualene [cytoplasm]. squalene-2,3-epoxide transport, no gene assigned.
- tetracosanoyl-CoA [cytoplasm] ⇌ tetracosanoyl-CoA [endoplasmic reticulum]. tetracosanoyl-CoA transport, no gene assigned.
- H2O [cytoplasm] ⇌ H2O [endoplasmic reticulum]. water diffusion, encoded by AQY2 or AQY1.
- long-chain base backbone [endoplasmic reticulum] → long-chain base backbone [cytoplasm]. long-chain base transport, no gene assigned. pseudo-reaction part of the SLIMEr formalism (PR #112); units in mg/gDWh
- long-chain base phosphate backbone [endoplasmic reticulum] → long-chain base phosphate backbone [cytoplasm]. long-chain base phosphate transport, no gene assigned. pseudo-reaction part of the SLIMEr formalism (PR #112); units in mg/gDWh
- ATP [cytoplasm] + H2O [cytoplasm] + Mn(2+) [cytoplasm] ⇌ ADP [cytoplasm] + H+ [cytoplasm] + phosphate [cytoplasm] + Mn(2+) [endoplasmic reticulum]. Manganese-transporting ATPase 1 (EC 3.6.3.-), encoded by SPF1. added after new annotation (PR #142)
- acetate [cytoplasm] ⇌ acetate [endoplasmic reticulum]. acetate transport, no gene assigned. added after Gapfilling (PR #185); rhea:27814; unknown transporter
- H+ [cytoplasm] + O-phosphoethanolamine [cytoplasm] ⇌ H+ [endoplasmic reticulum] + O-phosphoethanolamine [endoplasmic reticulum]. O-phosphoethanolamine transport, no gene assigned. added after Gapfilling (PR #185); seed:rxn05716; unknown transporter
- UMP [cytoplasm] ⇌ UMP [endoplasmic reticulum]. UMP transport, no gene assigned. added after Gapfilling (PR #185); rhea:27926; unknown transporter
- glutathione [cytoplasm] ⇌ glutathione [endoplasmic reticulum]. glutathione transport, no gene assigned. added after Gapfilling (PR #185); seed:rxn08677; unknown transporter
- UDP-D-glucose [cytoplasm] ⇌ UDP-D-glucose [endoplasmic reticulum]. UDP-D-glucose transport, no gene assigned. added after Gapfilling (PR #185); seed:rxn09353; unknown transporter

Subsystem: Transport [c, er]